Fatty acid biosynthesis in an organism or community that the file does not name
Subsystem of unknown_taxon_SEED_model (freiburgermsu/CommScores), a genome-scale metabolic model of an organism or community that the file does not name. It holds 35 reactions and 32 genes.
The model file names no subsystems; reactions are grouped by the subsystem or pathway that their identifiers have in BiGG, VMH, KEGG or MetaCyc, so a group may be only a fragment of its pathway.

1. (3R)-3-Hydroxybutanoyl-[acyl-carrier-protein] hydro-lyase (rxn05334_c0), EC 2.3.1.85, 2.3.1.86, 4.2.1.58
   (R)-3-Hydroxyoctanoyl-[acyl-carrier protein] ⇌ H2O + (2E)-Octenoyl-[acp]  (cytosol)
   Genes: LA_S10_assembly.RAST.CDS.583 or (LA_S10_assembly.RAST.CDS.1868 or LA_S10_assembly.RAST.CDS.1868_mRNA)

2. Octanoyl acyl carrier protein malonyl CoA C acyltransferasedecarboxylating oxoacyl and enoyl reducing (rxn05325_c0), EC 1.3.1.9, 2.3.1.86
   NADH + H+ + (2E)-Octenoyl-[acp] → NAD + Octanoyl-ACP  (cytosol)
   Genes: LA_S10_assembly.RAST.CDS.1691 or LA_S10_assembly.RAST.CDS.1691_mRNA

3. Octanoyl acyl carrier protein malonyl acyl carrier protein C acyltransferase decarboxylating (rxn05343_c0), EC 2.3.1.179, 2.3.1.180, 2.3.1.41
   Octanoyl-ACP + Malonyl-acyl-carrierprotein- → CO2 + 3-oxodecanoyl-acp + ACP  (cytosol)
   Genes: (LA_S10_assembly.RAST.CDS.435 or LA_S10_assembly.RAST.CDS.435_mRNA) or (LA_S10_assembly.RAST.CDS.2415 or LA_S10_assembly.RAST.CDS.2415_mRNA) or (LA_S10_assembly.RAST.CDS.431 or LA_S10_assembly.RAST.CDS.431_mRNA) or LA_S10_assembly.RAST.CDS.3611 or LA_S10_assembly.RAST.CDS.3599

4. (3R)-3-Hydroxydecanoyl-[acyl-carrier-protein]:NADP+ oxidoreductase (rxn05338_c0), EC 1.1.1.100, 2.3.1.85, 2.3.1.86
   NADP + (R)-3-Hydroxydecanoyl-[acyl-carrier protein] ⇌ NADPH + H+ + 3-oxodecanoyl-acp  (cytosol)
   Genes: LA_S10_assembly.RAST.CDS.433 or LA_S10_assembly.RAST.CDS.3613

5. Acyl carrier protein acetyltransferase (rxn05458_c0)
   CoA + H+ + hexadecanoyl-acp ⇌ Palmitoyl-CoA + ACP  (cytosol)
   Genes: LA_S10_assembly.RAST.CDS.3481 or LA_S10_assembly.RAST.CDS.3481_mRNA or LA_S10_assembly.RAST.CDS.434 or LA_S10_assembly.RAST.CDS.434_mRNA

6. Malonyl CoA acyl carrier protein S malonyltransferase (rxn05465_c0), EC 2.3.1.39, 2.3.1.85, 2.3.1.86
   H+ + Malonyl-CoA + ACP ⇌ CoA + Malonyl-acyl-carrierprotein-  (cytosol)
   Genes: (LA_S10_assembly.RAST.CDS.3601 or LA_S10_assembly.RAST.CDS.3601_mRNA or LA_S10_assembly.RAST.CDS.3602 or LA_S10_assembly.RAST.CDS.3602_mRNA or LA_S10_assembly.RAST.CDS.432 or LA_S10_assembly.RAST.CDS.432_mRNA) and (LA_S10_assembly.RAST.CDS.3481 or LA_S10_assembly.RAST.CDS.3481_mRNA or LA_S10_assembly.RAST.CDS.434 or LA_S10_assembly.RAST.CDS.434_mRNA)

7. butyryl acyl carrier protein malonyl acyl carrier protein C acyltransferase decarboxylating (rxn05346_c0), EC 2.3.1.179, 2.3.1.180, 2.3.1.41
   Butyryl-ACP + Malonyl-acyl-carrierprotein- → CO2 + 3-Oxohexanoyl-[acp] + ACP  (cytosol)
   Genes: (LA_S10_assembly.RAST.CDS.435 or LA_S10_assembly.RAST.CDS.435_mRNA) or (LA_S10_assembly.RAST.CDS.2415 or LA_S10_assembly.RAST.CDS.2415_mRNA) or LA_S10_assembly.RAST.CDS.3614 or (LA_S10_assembly.RAST.CDS.431 or LA_S10_assembly.RAST.CDS.431_mRNA) or LA_S10_assembly.RAST.CDS.3611 or LA_S10_assembly.RAST.CDS.3599

8. (3R)-3-Hydroxyhexanoyl-[acyl-carrier-protein]:NADP+ oxidoreductase (rxn05337_c0), EC 1.1.1.100, 2.3.1.85, 2.3.1.86
   NADP + D-3-Hydroxyhexanoyl-[acp] ⇌ NADPH + 3-Oxohexanoyl-[acp]  (cytosol)
   Genes: LA_S10_assembly.RAST.CDS.433 or LA_S10_assembly.RAST.CDS.3613

9. acetyl-CoA:[acyl-carrier-protein] S-acetyltransferase (rxn05349_c0), EC 2.3.1.179, 2.3.1.180, 2.3.1.38
   Acetyl-CoA + ACP ⇌ CoA + Acetyl-ACP  (cytosol)
   Genes: LA_S10_assembly.RAST.CDS.3601 or LA_S10_assembly.RAST.CDS.3601_mRNA or LA_S10_assembly.RAST.CDS.3602 or LA_S10_assembly.RAST.CDS.3602_mRNA or LA_S10_assembly.RAST.CDS.432 or LA_S10_assembly.RAST.CDS.432_mRNA

10. Acyl acyl carrier protein malonyl acyl carrier protein C acyltransferase decarboxylating (rxn05347_c0), EC 2.3.1.179, 2.3.1.180, 2.3.1.41
   Malonyl-acyl-carrierprotein- + Acetyl-ACP → CO2 + Acetoacetyl-ACP + ACP  (cytosol)
   Genes: (LA_S10_assembly.RAST.CDS.435 or LA_S10_assembly.RAST.CDS.435_mRNA) or (LA_S10_assembly.RAST.CDS.2415 or LA_S10_assembly.RAST.CDS.2415_mRNA) or LA_S10_assembly.RAST.CDS.3614 or (LA_S10_assembly.RAST.CDS.431 or LA_S10_assembly.RAST.CDS.431_mRNA) or LA_S10_assembly.RAST.CDS.3611 or LA_S10_assembly.RAST.CDS.3599

11. (3R)-3-Hydroxybutanoyl-[acyl-carrier protein]:NADP+ oxidoreductase (rxn05339_c0), EC 1.1.1.100, 2.3.1.85, 2.3.1.86
   NADP + (R)-3-Hydroxybutanoyl-[acyl-carrier protein] ⇌ NADPH + Acetoacetyl-ACP  (cytosol)
   Genes: LA_S10_assembly.RAST.CDS.433 or LA_S10_assembly.RAST.CDS.3613

12. hexanoyl acyl carrier protein malonyl acyl carrier protein C acyltransferase decarboxylating (rxn05350_c0), EC 2.3.1.179, 2.3.1.180, 2.3.1.41
   H+ + Hexanoyl-ACP + Malonyl-acyl-carrierprotein- → CO2 + 3-oxooctanoyl-acp + ACP  (cytosol)
   Genes: (LA_S10_assembly.RAST.CDS.435 or LA_S10_assembly.RAST.CDS.435_mRNA) or (LA_S10_assembly.RAST.CDS.2415 or LA_S10_assembly.RAST.CDS.2415_mRNA) or LA_S10_assembly.RAST.CDS.3614 or (LA_S10_assembly.RAST.CDS.431 or LA_S10_assembly.RAST.CDS.431_mRNA) or LA_S10_assembly.RAST.CDS.3611 or LA_S10_assembly.RAST.CDS.3599

13. (3R)-3-Hydroxyoctanoyl-[acyl-carrier-protein]:NADP+ oxidoreductase (rxn05341_c0), EC 1.1.1.100, 2.3.1.85, 2.3.1.86
   NADP + (R)-3-Hydroxyoctanoyl-[acyl-carrier protein] ⇌ NADPH + H+ + 3-oxooctanoyl-acp  (cytosol)
   Genes: LA_S10_assembly.RAST.CDS.433 or LA_S10_assembly.RAST.CDS.3613

14. FabH (rxn08766_c0), EC 2.3.1.180
   Acetyl-CoA + Malonyl-acyl-carrierprotein- → CoA + CO2 + Acetoacetyl-ACP  (cytosol)
   Genes: LA_S10_assembly.RAST.CDS.435

15. Decanoyl acyl carrier protein malonyl acyl carrier protein C acyltransferase decarboxylating (rxn05348_c0), EC 2.3.1.179, 2.3.1.180, 2.3.1.41
   Decanoyl-ACP + Malonyl-acyl-carrierprotein- → CO2 + 3-oxododecanoyl-acp + ACP  (cytosol)
   Genes: (LA_S10_assembly.RAST.CDS.435 or LA_S10_assembly.RAST.CDS.435_mRNA) or (LA_S10_assembly.RAST.CDS.2415 or LA_S10_assembly.RAST.CDS.2415_mRNA) or (LA_S10_assembly.RAST.CDS.431 or LA_S10_assembly.RAST.CDS.431_mRNA) or LA_S10_assembly.RAST.CDS.3611 or LA_S10_assembly.RAST.CDS.3599

16. (3R)-3-Hydroxydodecanoyl-[acyl-carrier-protein]:NADP+ oxidoreductase (rxn05340_c0), EC 1.1.1.100, 2.3.1.85, 2.3.1.86
   NADP + D-3-Hydroxydodecanoyl-[acp] ⇌ NADPH + 3-oxododecanoyl-acp  (cytosol)
   Genes: LA_S10_assembly.RAST.CDS.433

17. dodecanoyl acyl carrier protein malonyl acyl carrier protein C acyltransferase decarboxylating (rxn05345_c0), EC 2.3.1.179, 2.3.1.180, 2.3.1.41
   Dodecanoyl-ACP + Malonyl-acyl-carrierprotein- → CO2 + 3-oxotetradecanoyl-acp + ACP  (cytosol)
   Genes: (LA_S10_assembly.RAST.CDS.435 or LA_S10_assembly.RAST.CDS.435_mRNA) or (LA_S10_assembly.RAST.CDS.2415 or LA_S10_assembly.RAST.CDS.2415_mRNA) or (LA_S10_assembly.RAST.CDS.431 or LA_S10_assembly.RAST.CDS.431_mRNA) or LA_S10_assembly.RAST.CDS.3611 or LA_S10_assembly.RAST.CDS.3599

18. 3R 3 Hydroxytetradecanoyl acyl carrier protein NADP plus oxidoreductase (rxn05342_c0), EC 1.1.1.100, 2.3.1.85, 2.3.1.86
   NADP + HMA ⇌ NADPH + 3-oxotetradecanoyl-acp  (cytosol)
   Genes: LA_S10_assembly.RAST.CDS.433

19. Tetradecanoyl acyl carrier protein malonyl acyl carrier protein C acyltransferase decarboxylating (rxn05344_c0), EC 2.3.1.179, 2.3.1.180, 2.3.1.41
   Myristoyl-ACP + Malonyl-acyl-carrierprotein- → CO2 + 3-oxohexadecanoyl-acp + ACP  (cytosol)
   Genes: (LA_S10_assembly.RAST.CDS.435 or LA_S10_assembly.RAST.CDS.435_mRNA) or (LA_S10_assembly.RAST.CDS.2415 or LA_S10_assembly.RAST.CDS.2415_mRNA) or LA_S10_assembly.RAST.CDS.3614 or (LA_S10_assembly.RAST.CDS.431 or LA_S10_assembly.RAST.CDS.431_mRNA) or LA_S10_assembly.RAST.CDS.3611 or LA_S10_assembly.RAST.CDS.3599

20. (3R)-3-Hydroxypalmitoyl-[acyl-carrier-protein]:NADP+ oxidoreductase (rxn05336_c0), EC 1.1.1.100, 2.3.1.85, 2.3.1.86
   NADP + R-3-hydroxypalmitoyl-acyl-carrierprotein- ⇌ NADPH + 3-oxohexadecanoyl-acp  (cytosol)
   Genes: LA_S10_assembly.RAST.CDS.433 or LA_S10_assembly.RAST.CDS.3613

21. (3R)-3-Hydroxybutanoyl-[acyl-carrier-protein] hydro-lyase (rxn05329_c0), EC 4.2.1.58
   (R)-3-Hydroxybutanoyl-[acyl-carrier protein] ⇌ H2O + But-2-enoyl-[acyl-carrier protein]  (cytosol)
   Genes: LA_S10_assembly.RAST.CDS.583 or (LA_S10_assembly.RAST.CDS.1868 or LA_S10_assembly.RAST.CDS.1868_mRNA)

22. Butyryl acyl carrier protein malonyl CoA C acyltransferasedecarboxylating oxoacyl and enoyl reducing (rxn05322_c0), EC 1.3.1.9, 2.3.1.86
   NADH + 2 H+ + But-2-enoyl-[acyl-carrier protein] → NAD + Butyryl-ACP  (cytosol)
   Genes: LA_S10_assembly.RAST.CDS.1691 or LA_S10_assembly.RAST.CDS.1691_mRNA

23. (3R)-3-Hydroxypalmitoyl-[acyl-carrier-protein] hydro-lyase (rxn05335_c0), EC 2.3.1.85, 2.3.1.86, 4.2.1.59
   HMA ⇌ H2O + (2E)-Tetradecenoyl-[acp]  (cytosol)
   Genes: LA_S10_assembly.RAST.CDS.583 or (LA_S10_assembly.RAST.CDS.1868 or LA_S10_assembly.RAST.CDS.1868_mRNA)

24. Tetradecanoyl acyl carrier protein malonyl CoA C acyltransferasedecarboxylating oxoacyl and enoyl reducing (rxn05323_c0), EC 1.3.1.9, 2.3.1.86
   NADH + 2 H+ + (2E)-Tetradecenoyl-[acp] → NAD + Myristoyl-ACP  (cytosol)
   Genes: LA_S10_assembly.RAST.CDS.1691 or LA_S10_assembly.RAST.CDS.1691_mRNA

25. (3R)-3-Hydroxybutanoyl-[acyl-carrier-protein] hydro-lyase (rxn05330_c0), EC 2.3.1.85, 2.3.1.86, 4.2.1.58
   D-3-Hydroxyhexanoyl-[acp] ⇌ H2O + (2E)-Hexenoyl-[acp]  (cytosol)
   Genes: LA_S10_assembly.RAST.CDS.583 or (LA_S10_assembly.RAST.CDS.1868 or LA_S10_assembly.RAST.CDS.1868_mRNA)

26. Hexanoyl acyl carrier protein malonyl CoA C acyltransferasedecarboxylating oxoacyl and enoyl reducing (rxn05326_c0), EC 1.3.1.9, 2.3.1.86
   NADH + H+ + (2E)-Hexenoyl-[acp] → NAD + Hexanoyl-ACP  (cytosol)
   Genes: LA_S10_assembly.RAST.CDS.1691 or LA_S10_assembly.RAST.CDS.1691_mRNA

27. Palmitate:CoA ligase (AMP-forming) (rxn00947_c0), EC 6.2.1.3
   ATP + CoA + Palmitate → PPi + AMP + H+ + Palmitoyl-CoA  (cytosol)
   Genes: LA_S10_assembly.RAST.CDS.1558 or LA_S10_assembly.RAST.CDS.1558_mRNA

28. (3R)-3-Hydroxybutanoyl-[acyl-carrier-protein] hydro-lyase (rxn05331_c0), EC 2.3.1.85, 2.3.1.86, 4.2.1.58
   D-3-Hydroxydodecanoyl-[acp] ⇌ H2O + (2E)-Dodecenoyl-[acp]  (cytosol)
   Genes: LA_S10_assembly.RAST.CDS.583 or (LA_S10_assembly.RAST.CDS.1868 or LA_S10_assembly.RAST.CDS.1868_mRNA)

29. Dodecanoyl acyl carrier protein malonyl CoA C acyltransferasedecarboxylating oxoacyl and enoyl reducing (rxn05324_c0), EC 1.3.1.9, 2.3.1.86
   NADH + 2 H+ + (2E)-Dodecenoyl-[acp] → NAD + Dodecanoyl-ACP  (cytosol)
   Genes: LA_S10_assembly.RAST.CDS.1691 or LA_S10_assembly.RAST.CDS.1691_mRNA

30. Acetyl-CoA:carbon-dioxide ligase (ADP-forming) (rxn00533_c0), EC 6.4.1.2
   ATP + Acetyl-CoA + H2CO3 → ADP + Phosphate + H+ + Malonyl-CoA  (cytosol)
   Genes: (LA_S10_assembly.RAST.CDS.1863 or LA_S10_assembly.RAST.CDS.1863_mRNA) or (LA_S10_assembly.RAST.CDS.2409 or LA_S10_assembly.RAST.CDS.2409_mRNA)

31. (3R)-3-Hydroxypalmitoyl-[acyl-carrier-protein] hydro-lyase (rxn05332_c0), EC 2.3.1.85, 2.3.1.86, 4.2.1.61
   R-3-hydroxypalmitoyl-acyl-carrierprotein- ⇌ H2O + (2E)-Hexadecenoyl-[acp]  (cytosol)
   Genes: LA_S10_assembly.RAST.CDS.583 or (LA_S10_assembly.RAST.CDS.1868 or LA_S10_assembly.RAST.CDS.1868_mRNA)

32. Hexadecanoyl acyl carrier protein malonyl CoA C acyltransferasedecarboxylating oxoacyl and enoyl reducing (rxn05328_c0), EC 1.3.1.9, 2.3.1.86
   NADH + H+ + (2E)-Hexadecenoyl-[acp] → NAD + hexadecanoyl-acp  (cytosol)
   Genes: LA_S10_assembly.RAST.CDS.1691 or LA_S10_assembly.RAST.CDS.1691_mRNA

33. (3R)-3-Hydroxybutanoyl-[acyl-carrier-protein] hydro-lyase (rxn05333_c0), EC 2.3.1.85, 2.3.1.86, 4.2.1.58
   (R)-3-Hydroxydecanoyl-[acyl-carrier protein] ⇌ H2O + H+ + (2E)-Decenoyl-[acp]  (cytosol)
   Genes: LA_S10_assembly.RAST.CDS.583 or (LA_S10_assembly.RAST.CDS.1868 or LA_S10_assembly.RAST.CDS.1868_mRNA)

34. Decanoyl acyl carrier protein malonyl CoA C acyltransferasedecarboxylating oxoacyl and enoyl reducing (rxn05327_c0), EC 1.3.1.9, 2.3.1.86
   NADH + 2 H+ + (2E)-Decenoyl-[acp] → NAD + Decanoyl-ACP  (cytosol)
   Genes: LA_S10_assembly.RAST.CDS.1691 or LA_S10_assembly.RAST.CDS.1691_mRNA

35. decenoyl-[acyl-carrier-protein] delta2-trans-delta3-cis-isomerase (rxn07455_c0), EC 5.3.3.14
   (2E)-Decenoyl-[acp] ⇌ cis-3-Decenoyl-[acyl-carrier protein]  (cytosol)
   Genes: LA_S10_assembly.RAST.CDS.583 or LA_S10_assembly.RAST.CDS.583